Heme and Siroheme Biosynthesis in Flavobacterium johnsoniae UW101
Subsystem of Flavobacterium_johnsonia_johnsoniae_UW101_SEED_model (yw595/SEED), a genome-scale metabolic model of Flavobacterium johnsoniae UW101. It holds 11 reactions and 12 genes.

1. 5-Aminolevulinate hydro-lyase(adding 5-aminolevulinate and, EC 4.2.1.24
   2 5-Aminolevulinate → 2 H2O + H+ + Porphobilinogen  (cytosol)
   Genes: peg.953

2. Porphobilinogen ammonia-lyase (polymerizing), EC 4.3.1.8
   H2O + 4 Porphobilinogen → 4 NH3 + Hydroxymethylbilane  (cytosol)
   Genes: peg.940

3. S-Adenosyl-L-methionine:uroporphyrin-III C-methyltransferase, EC 4.99.1.4
   2 H+ + Siroheme ⇌ Sirohydrochlorin + Fe2+  (cytosol)
   Genes: peg.1500

4. Protoporphyrin ferro-lyase, EC 4.99.1.1
   Protoporphyrin + Fe2+ ⇌ Heme + 2 H+  (cytosol)
   Genes: peg.935

5. Uroporphyrinogen-III carboxy-lyase, EC 4.1.1.37
   4 H+ + UroporphyrinogenIII ⇌ 4 CO2 + CoproporphyrinogenIII  (cytosol)
   Genes: peg.942

6. Coproporphyrinogen:oxygen oxidoreductase(decarboxylating), EC 1.3.3.3
   O2 + 2 H+ + CoproporphyrinogenIII ⇌ 2 H2O + 2 CO2 + ProtoporphyrinogenIX  (cytosol)
   Genes: peg.946

7. coproporphyrinogen-III:S-adenosyl-L-methionine, EC 1.3.99.22
   2 S-Adenosyl-L-methionine + CoproporphyrinogenIII ⇌ 2 CO2 + 2 L-Methionine + ProtoporphyrinogenIX + 2 5'-Deoxyadenosine  (cytosol)
   Genes: peg.2531

8. Uroporphyrinogen I carboxy-lyase, EC 4.1.1.37
   4 H+ + UroporphyrinogenI ⇌ 4 CO2 + CoproporphyrinogenI  (cytosol)
   Genes: peg.942

9. L-glutamate-semialdehyde: NADP+, EC 1.2.1.70
   NADPH + H+ + L-Glutamyl-tRNA-Glu ⇌ NADP + L-Glutamate1-semialdehyde + tRNA-Glu  (cytosol)
   Genes: (peg.3727) or (peg.938)

10. (S)-4-Amino-5-oxopentanoate 4,5-aminomutase, EC 5.4.3.8
   5-Aminolevulinate ⇌ L-Glutamate1-semialdehyde  (cytosol)
   Genes: peg.1908

11. S-Adenosyl-L-methionine:uroporphyrin-III C-methyltransferase, EC 2.1.1.107
   2 S-Adenosyl-L-methionine + UroporphyrinogenIII ⇌ 2 S-Adenosyl-homocysteine + 2 H+ + Precorrin 2  (cytosol)
   Genes: (peg.1499) or (peg.4602)

Genes: peg.953, peg.1500, peg.942, peg.940, peg.946, peg.3727, peg.938, peg.1499, peg.4602, peg.935, peg.2531, peg.1908